Pentose phosphate pathway in Escherichia albertii TW07627
Subsystem of AGORA2 Escherichia albertii TW07627, a genome-scale metabolic model of Escherichia albertii TW07627, version 2.01. It holds 28 reactions and 24 genes.

reaction | equation | compartment | EC | gene rule | PMID
5-dehydro-D-gluconate reductase | 5-Dehydro-D-gluconate + H+ + NADPH <=> D-gluconate + NADP+ | cytosol | 1.1.1.69 | g.1841.peg.4291 | -
gluconokinase | ATP + D-gluconate => 6-Phospho-D-gluconate + ADP + H+ | cytosol | 2.7.1.12 | ((g.1841.peg.3913)) or ((g.1841.peg.3913)) | -
6-phosphogluconate dehydratase | 6-Phospho-D-gluconate => 2-Dehydro-3-deoxy-D-gluconate 6-phosphate + H2O | cytosol | 4.2.1.12 | 502347.3.3115_2.peg | -
2-dehydro-3-deoxy-phosphogluconate aldolase | 2-Dehydro-3-deoxy-D-gluconate 6-phosphate => Glyceraldehyde 3-phosphate + Pyruvate | cytosol | 4.1.2.14 | - | -
2-Deoxy-D-ribose-5-phosphate acetaldehyde-lyase | 2-deoxy-D-ribose 5-phosphate(2-) <=> Acetaldehyde + Glyceraldehyde 3-phosphate | cytosol | 4.1.2.4 | g.1841.peg.3098 | -
Transaldolase | Glyceraldehyde 3-phosphate + Sedoheptulose 7-phosphate <=> D-Erythrose 4-phosphate + D-Fructose 6-phosphate | cytosol | 2.2.1.2 | 502347.3.1388_41.peg or 502347.3.3709_41.peg | -
Sedoheptulose 1,7-bisphosphate D-glyceraldehyde-3-phosphate-lyase | Sedoheptulose 1,7-bisphosphate <=> Dihydroxyacetone phosphate + D-Erythrose 4-phosphate | cytosol | 4.1.2.13 | ((g.1841.peg.4689)) or ((g.1841.peg.796)) | -
Transketolase | D-Erythrose 4-phosphate + D-xylulose 5-phosphate(2-) <=> D-Fructose 6-phosphate + Glyceraldehyde 3-phosphate | cytosol | 2.2.1.1 | 502347.3.1387_42.peg or 502347.3.1533_44.peg or 502347.3.1534_43.peg or 502347.3.937_42.peg | -
Transketolase | alpha-D-Ribose 5-phosphate + D-xylulose 5-phosphate(2-) <=> Glyceraldehyde 3-phosphate + Sedoheptulose 7-phosphate | cytosol | 2.2.1.1 | 502347.3.1387_42.peg or 502347.3.1533_44.peg or 502347.3.1534_43.peg or 502347.3.937_42.peg | -
ATPSedoheptulose 7-phosphate 1-phosphotransferase | ATP + Sedoheptulose 7-phosphate => ADP + H+ + Sedoheptulose 1,7-bisphosphate | cytosol | 2.7.1.11 | g.1841.peg.4734 | -
Phosphogluconate Dehydrogenase | 6-Phospho-D-gluconate + NADP+ => CO2 + NADPH + D-ribulose 5-phosphate(2-) | cytosol | 1.1.1.351, 1.1.1.44 | 502347.3.1819_18.peg | -
Ribulose 5-Phosphate 3-Epimerase | D-ribulose 5-phosphate(2-) <=> D-xylulose 5-phosphate(2-) | cytosol | 5.1.3.1 | g.1841.peg.3064 | -
Ribose-5-Phosphate Isomerase | alpha-D-Ribose 5-phosphate <=> D-ribulose 5-phosphate(2-) | cytosol | 5.3.1.6 | 502347.3.967_39.peg | -
arabinose isomerase | D-Arabinose <=> D-ribulose | cytosol | 5.3.1.3 | - | -
D-Ribulokinase | ATP + D-ribulose => ADP + H+ + D-ribulose 5-phosphate(2-) | cytosol | 2.7.1.47 | ((g.1841.peg.2590)) or ((g.1841.peg.820)) | -
Deoxyribokinase | ATP + 2-deoxy-D-ribose => 2-deoxy-D-ribose 5-phosphate(2-) + ADP + H+ | cytosol | 2.7.1.15 | g.1841.peg.3371 | -
2-Deoxy-D-Ribose 1-Phosphate 1, 5-Phosphomutase Ec:5.4.2.7 | 2-Deoxy-D-ribose 1-phosphate <=> 2-deoxy-D-ribose 5-phosphate(2-) | cytosol | 5.4.2.7 | g.1841.peg.3448 | -
beta-D-Glucose-6-phosphateNADP+ 1-oxoreductase | beta-D-glucose 6-phosphate + NADP+ <=> 6-phospho-D-glucono-1,5-lactone + H+ + NADPH | cytosol | 1.1.1.49 | 502347.3.3116_46.peg | -
6-Phosphogluconolactonase | 6-phospho-D-glucono-1,5-lactone + H2O => 6-Phospho-D-gluconate + H+ | cytosol | 3.1.1.31 | 502347.3.166_32.peg | -
glucose 6-phosphate dehydrogenase | D-Glucose 6-phosphate + NADP+ => 6-phospho-D-glucono-1,5-lactone + H+ + NADPH | cytosol | - | 502347.3.3116_46.peg | -
Glucose dehydrogenase (ubiquinone-8 as acceptor), periplasmatic | D-glucose [periplasm] + H2O [periplasm] + Ubiquinone-8 [cytosol] => D-gluconate [periplasm] + H+ [periplasm] + Ubiquinol-8 [cytosol] | several | - | - | -
beta-D-Glucose:quinone 1-oxoreductase (menaquinone) | beta D-glucose + Menaquinone 8 <=> Gluconolactone + Menaquinol 8 | cytosol | - | 502347.3.3587_17.peg | -
beta-D-Glucose:quinone 1-oxoreductase (ubiquinone), irreversible | beta D-glucose + Ubiquinone-8 => Gluconolactone + Ubiquinol-8 | cytosol | - | 502347.3.3587_17.peg | -
Phosphopentomutase | alpha-D-Ribose 1-phosphate <=> alpha-D-Ribose 5-phosphate | cytosol | 5.4.2.-, 5.4.2.2, 5.4.2.7 | g.1841.peg.3448 | -
Phosphoribosylpyrophosphate Synthetase | ATP + alpha-D-Ribose 5-phosphate <=> AMP + H+ + 5-Phospho-alpha-D-ribose 1-diphosphate | cytosol | 2.7.6.1 | g.1841.peg.1214 | -
Ribokinase | ATP + D-ribose => ADP + H+ + alpha-D-Ribose 5-phosphate | cytosol | 2.7.1.15 | g.1841.peg.3371 | -
L-ribulokinase (L-ribulose) | ATP + L-Ribulose => ADP + H+ + L-Ribulose 5-phosphate | cytosol | 2.7.1.16 | g.1841.peg.2590 | -
Xylulokinase | ATP + D-xylulose => ADP + H+ + D-xylulose 5-phosphate(2-) | cytosol | 2.7.1.17 | - | -

Genes: g.1841.peg.4291, g.1841.peg.3371, g.1841.peg.3098, 502347.3.3115_2.peg, g.1841.peg.4689, g.1841.peg.796, 502347.3.3116_46.peg, 502347.3.1819_18.peg, g.1841.peg.3913, 502347.3.3587_17.peg, g.1841.peg.4734, 502347.3.166_32.peg, g.1841.peg.3448, g.1841.peg.1214, g.1841.peg.2590, g.1841.peg.820, g.1841.peg.3064, 502347.3.967_39.peg, 502347.3.1388_41.peg, 502347.3.3709_41.peg, 502347.3.1387_42.peg, 502347.3.1533_44.peg, 502347.3.1534_43.peg, 502347.3.937_42.peg